One subsystem of SRR9206468.asm1 (Gibbons-Lab/2021_microbiome_course_data), a genome-scale metabolic model of an organism or community that the file does not name: 4 reactions and 3 genes.
The model file names no subsystems; reactions are grouped by the subsystem or pathway that their identifiers have in BiGG, VMH, KEGG or MetaCyc, so a group may be only a fragment of its pathway.

- Dihydroxyacetone phosphate + H2O => Dihydroxyacetone + Phosphate in the cytosol. Alkaline phosphatase, encoded by k141_29_18.
- Dihydrolipoamide + Isobutyryl-CoA <=> S-(2-Methylpropanoyl)-dihydrolipoamide + CoA + H+ in the cytosol. 2-methylpropanoyl-CoA enzyme N6-dihydrolipoyllysine, no gene assigned.
- 3-Methyl-2-oxobutanoate + Lipoamide => S-(2-Methylpropanoyl)-dihydrolipoamide + CO2 in the cytosol. BKDA2, encoded by k141_14_249.
- H2O + NAD+ <=> AMP + NMN + 2 H+ in the cytosol. NAD diphosphatase, peroxisomal, encoded by k141_87_39.

Subsystem: Lipid Metabolism